AGORA2 Acinetobacter baumannii AB 2009 04 02 7: Purine synthesis
Organism: Acinetobacter baumannii AB 2009 04 02 7
12 reactions and 11 genes.

reaction | equation | compartment | EC | gene rule | PMID
ADSL1r: adenylsuccinate lyase | N6-(1,2-Dicarboxyethyl)-AMP ⇌ AMP + Fumarate | cytosol | 4.3.2.2 | B760_RS0111375 | -
ADSL2r: adenylosuccinate lyase | (S)-2-[5-Amino-1-(5-phospho-D-ribosyl)imidazole-4-carboxamido]succinate ⇌ 5-Amino-1-(5-Phospho-D-ribosyl)imidazole-4-carboxamide + Fumarate | cytosol | 4.3.2.2 | B760_RS0111375 | -
AICART: Phosphoribosylaminoimidazolecarboxamide Formyltransferase | 10-Formyltetrahydrofolate + 5-Amino-1-(5-Phospho-D-ribosyl)imidazole-4-carboxamide ⇌ 5-Formamido-1-(5-phospho-D-ribosyl)imidazole-4-carboxamide + 5,6,7,8-Tetrahydrofolate | cytosol | 2.1.2.3 | 1221264.3.537_12.peg | -
IMPC: IMP Cyclohydrolase | H2O + IMP ⇌ 5-Formamido-1-(5-phospho-D-ribosyl)imidazole-4-carboxamide | cytosol | 2.1.2.3, 3.5.4.10 | 1221264.3.537_12.peg | -
GLUPRT: Glutamine Phosphoribosyldiphosphate Amidotransferase | L-glutamine + H2O + 5-Phospho-alpha-D-ribose 1-diphosphate → L-glutamate + Diphosphate + 5-Phospho-beta-D-ribosylamine | cytosol | 2.4.2.14 | 1221264.3.1036.peg | -
PRAGS: phosphoribosylglycinamide synthetase | ATP + Glycine + 5-Phospho-beta-D-ribosylamine → ADP + N1-(5-Phospho-D-ribosyl)glycinamide + H+ + phosphate | cytosol | 6.3.4.13 | 1221264.3.538.peg | -
GARFTi: phosphoribosylglycinamide formyltransferase, irreversible | 10-Formyltetrahydrofolate + N1-(5-Phospho-D-ribosyl)glycinamide → N2-Formyl-N1-(5-phospho-D-ribosyl)glycinamide + H+ + 5,6,7,8-Tetrahydrofolate | cytosol | 2.1.2.2 | 1221264.3.3526_4.peg or 1221264.3.966_3.peg | -
PRFGS: Phosphoribosylformylglycinamidine Synthase | ATP + N2-Formyl-N1-(5-phospho-D-ribosyl)glycinamide + L-glutamine + H2O → ADP + 2-(Formamido)-N1-(5-phospho-D-ribosyl)acetamidine + L-glutamate + H+ + phosphate | cytosol | 6.3.5.3 | 1221264.3.1209_5_6.peg or 1221264.3.1209_5_6.peg | -
PRAIS: phosphoribosylaminoimidazole synthase | ATP + 2-(Formamido)-N1-(5-phospho-D-ribosyl)acetamidine → ADP + 5-amino-1-(5-phospho-D-ribosyl)imidazole + 2 H+ + phosphate | cytosol | 6.3.3.1 | 1221264.3.965_8.peg | -
AIRC4: Phosphoribosylaminoimidazole carboxylase | 5-amino-1-(5-phospho-D-ribosyl)imidazole + ATP + Bicarbonate → 5-amino-1-(5-phospho-D-ribosyl)imidazole-4-carboxylate + ADP + H+ + phosphate | cytosol | 4.1.1.21 | 1221264.3.1550_9.peg | -
PRASCSi: phosphoribosylaminoimidazolesuccinocarboxamide synthase | 5-amino-1-(5-phospho-D-ribosyl)imidazole-4-carboxylate + L-aspartate + ATP → (S)-2-[5-Amino-1-(5-phospho-D-ribosyl)imidazole-4-carboxamido]succinate + ADP + H+ + phosphate | cytosol | 6.3.2.6 | 1221264.3.218_10.peg | -
GART: GAR transformylase-T | ATP + Formate + N1-(5-Phospho-D-ribosyl)glycinamide → ADP + N2-Formyl-N1-(5-phospho-D-ribosyl)glycinamide + H+ + phosphate | cytosol | 2.1.2.- | B760_RS0118340 | -

Genes: B760_RS0111375, 1221264.3.537_12.peg, 1221264.3.1550_9.peg, 1221264.3.3526_4.peg, 1221264.3.966_3.peg, B760_RS0118340, 1221264.3.1036.peg, 1221264.3.538.peg, 1221264.3.965_8.peg, 1221264.3.218_10.peg, 1221264.3.1209_5_6.peg